# Nitrogen metabolism - Mycobacterium tuberculosis CCDC5180
KEGG pathway mtl00910
Organism: Mycobacterium tuberculosis CCDC5180 (Prokaryotes > Bacteria > Actinomycetota > Mycobacterium)
The steps and any description are KEGG's general ones. This genome's genes are matched to them by orthology.
Class: Metabolism > Energy metabolism

Dissimilatory nitrate reduction, nitrate => ammonia (module M00530, complete in this genome):
(1) Nitrate => Nitrite. Nitrite + Acceptor + H2O <=> Nitrate + Reduced acceptor (R00798, EC 1.7.99.-). Catalysed by nitrate reductase / nitrite oxidoreductase, alpha subunit: CCDC5180_1066, CCDC5180_1594; nitrate reductase / nitrite oxidoreductase, beta subunit: CCDC5180_1067; nitrate reductase gamma subunit: CCDC5180_1069. Alternatively: Nitrate + Hydroquinone <=> Nitrite + Quinone + H2O (R09497, EC 1.7.5.1). Catalysed by nitrate reductase / nitrite oxidoreductase, alpha subunit: CCDC5180_1066, CCDC5180_1594; nitrate reductase / nitrite oxidoreductase, beta subunit: CCDC5180_1067; nitrate reductase gamma subunit: CCDC5180_1069.
(2) Nitrite => Ammonia. Ammonia + 3 NAD+ + 2 H2O <=> Nitrite + 3 NADH + 3 H+ (R00787, EC 1.7.1.15). Catalysed by nitrite reductase (NADH) large subunit: CCDC5180_0233; nitrite reductase (NADH) small subunit: CCDC5180_0234.

Further reactions:
- Ammonia => L-Glutamine. ATP + L-Glutamate + Ammonia <=> ADP + Orthophosphate + L-Glutamine (R00253, EC 6.3.1.2). Catalysed by glutamine synthetase: CCDC5180_1713, CCDC5180_2591, CCDC5180_2029, CCDC5180_2031.
- L-Glutamate <=> Ammonia. L-Glutamate + NAD+ + H2O <=> 2-Oxoglutarate + Ammonia + NADH + H+ (R00243, EC 1.4.1.2). Catalysed by glutamate dehydrogenase: CCDC5180_2256.
- L-Glutamate <=> Ammonia. L-Glutamate + NADP+ + H2O <=> 2-Oxoglutarate + Ammonia + NADPH + H+ (R00248, EC 1.4.1.13). Catalysed by glutamate synthase (NADPH) large chain: CCDC5180_3535; glutamate synthase (NADPH) small chain: CCDC5180_3534.
- L-Glutamine => L-Glutamate. 2 L-Glutamate + NADP+ <=> L-Glutamine + 2-Oxoglutarate + NADPH + H+ (R00114, EC 1.4.1.13). Catalysed by glutamate synthase (NADPH) large chain: CCDC5180_3535; glutamate synthase (NADPH) small chain: CCDC5180_3534.
- CO2 => HCO3-. HCO3- + H+ <=> CO2 + H2O (R10092, EC 4.2.1.1). Catalysed by carbonic anhydrase: CCDC5180_1179, CCDC5180_2983, CCDC5180_3281.
- 2-Nitropropane => Nitrite. Ethylnitronate + Oxygen + Reduced FMN <=> Acetaldehyde + Nitrite + FMN + H2O (R00025, EC 1.13.12.16). Catalysed by nitronate monooxygenase: CCDC5180_0022, CCDC5180_2521.

Other genes on the map:
- CCDC5180_0242: integral membrane nitrite extrusion protein NarK3 [K02575]
- CCDC5180_0248: integral membrane nitrite extrusion protein NarU [K02575]
- CCDC5180_1595: nitrate/nitrite transporter narK2 [K02575]
- CCDC5180_2126: nitrite extrusion protein 1 NarK1 [K02575]

Modules complete in this genome:
- Dissimilatory nitrate reduction, nitrate => ammonia (M00530)
